One subsystem of SRR9205756.asm1 (Gibbons-Lab/2021_microbiome_course_data), a genome-scale metabolic model of an organism or community that the file does not name: 5 reactions and 4 genes.
The model file names no subsystems; reactions are grouped by the subsystem or pathway that their identifiers have in BiGG, VMH, KEGG or MetaCyc, so a group may be only a fragment of its pathway.

1. Acetyl-CoA synthase (propionate), EC 6.2.1.17
   ATP + CoA + Propionate (n-C3:0) => AMP + Propanoyl-CoA + Diphosphate  (cytosol)
   Genes: k141_26_269

2. PACPT_1
   CoA + Propionyladenylate <=> AMP + Propanoyl-CoA  (cytosol)
   Genes: k141_26_269

3. Propionyl-CoA carboxylase, EC 6.4.1.3
   ATP + Bicarbonate + Propanoyl-CoA => ADP + H+ + (S)-Methylmalonyl-CoA + Phosphate  (cytosol)
   Genes: k141_108_43 or k141_16_105 or k141_59_6

4. APAT_1
   ATP + Propionate (n-C3:0) <=> Propionyladenylate + Diphosphate  (cytosol)
   Genes: k141_26_269

5. (S)-Methylmalonate semialdehyde:NAD+ oxidoreductase (CoA-propanoylating), EC 1.2.1.27
   CoA + (S)-Methylmalonate semialdehyde + NAD+ => CO2 + NADH + Propanoyl-CoA  (cytosol)

Genes: k141_26_269, k141_108_43, k141_16_105, k141_59_6

Subsystem: Propanoate metabolism